Peptidoglycan biosynthesis in Chroococcidiopsis thermalis PCC 7203
Subsystem of KBase model GCF_000317125.1, a genome-scale metabolic model of Chroococcidiopsis thermalis PCC 7203. It holds 7 reactions and 5 genes.
The model file names no subsystems; reactions are grouped by the subsystem or pathway that their identifiers have in BiGG, VMH, KEGG or MetaCyc, so a group may be only a fragment of its pathway.

- H2O + Bactoprenyl diphosphate => Phosphate + 2 H+ + Undecaprenylphosphate in the cytosol. Undecaprenyl-diphosphate phosphohydrolase (EC 3.6.1.27), encoded by CHRO_RS08165.
- Undecaprenylphosphate + UDPMurAc(oyl-L-Ala-D-gamma-Glu-L-Lys-D-Ala-D-Ala) <=> UMP + MurAc(oyl-L-Ala-D-gamma-Glu-L-Lys-D-Ala-D-Ala)-diphospho- undecaprenol in the cytosol. UDPMurAc(oyl-L-Ala-D-gamma-Glu-L-Lys-D-Ala-D-Ala):undecaprenyl-phosphate phospho-N-acetylmuramoyl-pentapeptide-transferase (EC 2.7.8.13), encoded by CHRO_RS20320.
- Undecaprenylphosphate + UDP-N-acetylmuramoyl-L-alanyl-D-glutamyl-6-carboxy-L-lysyl-D-alanyl- D-alanine <=> UMP + Undecaprenyl-diphospho-N-acetylmuramoyl-L-alanyl-D-glutamyl-meso-2-6-diaminopimeloyl-D-alanyl-D-alanine in the cytosol. UDP-N-acetylmuramoyl-L-alanyl-gamma-D-glutamyl-meso-2,6-diaminopimeloyl-D-alanyl-D-alanine:undecaprenyl-phosphate phospho-N-acetylmuramoyl-pentapeptide-transferase (EC 2.7.8.13), encoded by CHRO_RS20320.
- UDP-N-acetylglucosamine + Undecaprenyl-diphospho-N-acetylmuramoyl-L-alanyl-D-glutamyl-meso-2-6-diaminopimeloyl-D-alanyl-D-alanine <=> UDP + Undecaprenyl-diphospho-N-acetylmuramoyl--N-acetylglucosamine-L-ala-D-glu-meso-2-6-diaminopimeloyl-D-ala-D-ala in the cytosol. UDP-N-acetyl-D-glucosamine:undecaprenyl-diphospho-N-acetylmuramoyl-L-alanyl-gamma-D-glutamyl-meso-2,6-diaminopimeloyl-D-alanyl-D-alanine 4-beta-N-acetylglucosaminlytransferase (EC 2.4.1.227), encoded by CHRO_RS13600.
- ATP + NH3 + Undecaprenyl-diphospho-N-acetylmuramoyl--N-acetylglucosamine-L-ala-D-glu-meso-2-6-diaminopimeloyl-D-ala-D-ala => ADP + Phosphate + H+ + Undecaprenyl-diphospho-N-acetylmuramoyl-(N-acetylglucosamine)-L-alanyl-D-glutaminyl-meso-2,6-diaminopimeloyl-D-alanyl-D-alanine in the cytosol. Undecaprenyl-diphospho-N-acetylmuramoyl-(N-acetylglucosamine)- (EC 6.3.1.2), encoded by CHRO_RS23140 and CHRO_RS22790.
- UDP-N-acetylglucosamine + MurAc(oyl-L-Ala-D-gamma-Glu-L-Lys-D-Ala-D-Ala)-diphospho- undecaprenol <=> UDP + Undecaprenyl-diphospho-N-acetylmuramoyl-(N-acetylglucosamine)-L-alanyl-gamma-D-glutamyl-L-lysyl-D-alanyl-D-alanine in the cytosol. UDP-N-acetyl-D-glucosamine:N-acetyl-alpha-D-muramyl(oyl-L-Ala-gamma-D-Glu-L-Lys-D-Ala-D-Ala)-diphosphoundecaprenol 4-beta-N-acetylglucosaminlytransferase (EC 2.4.1.227), encoded by CHRO_RS13600.
- ATP + NH3 + Undecaprenyl-diphospho-N-acetylmuramoyl-(N-acetylglucosamine)-L-alanyl-gamma-D-glutamyl-L-lysyl-D-alanyl-D-alanine => ADP + Phosphate + H+ + Undecaprenyl-diphospho-N-acetylmuramoyl-(N-acetylglucosamine)-L-alanyl-D-isoglutaminyl-L-lysyl-D-alanyl-D-alanine in the cytosol. Undecaprenyl-diphospho-N-acetylmuramoyl-(N-acetylglucosamine)-L-alanyl-gamma-D-glutamyl-L-lysyl-D-alanyl-D-alanine:ammonia ligase (ADP-forming) (EC 6.3.5.-), encoded by CHRO_RS23140 and CHRO_RS22790.

Genes: CHRO_RS13600, CHRO_RS20320, CHRO_RS23140, CHRO_RS22790, CHRO_RS08165